One subsystem of AGORA2 Enterococcus faecalis T10, a genome-scale metabolic model of Enterococcus faecalis T10, version 2.01: 4 reactions and 4 genes.

- Acetoacetate + ATP + Coenzyme A → Acetoacetyl-CoA + AMP + Diphosphate in the cytosol. Acetoacetyl Coenzyme A:Acetate Coa-Transferase (EC 6.2.1.16), encoded by unknown gene and WMW_RS05345. Rhea 16120; KEGG R01357; MetaNetX MNXR95136.
- 2-Oxobutanoate + Coenzyme A → Formate + Propanoyl-CoA in the cytosol. 2-Oxobutanoate formate lyase (EC 2.3.1.54), encoded by WMW_RS10110. MetaNetX MNXR3938.
- hydrogenphosphate + Propanoyl-CoA → Coenzyme A + Propanoyl phosphate in the cytosol. Phosphate acetyltransferase (EC 2.3.1.8), encoded by WMW_RS07025. MetaNetX MNXR4501.
- ADP + Propanoyl phosphate ⇌ ATP + Propionate in the cytosol. Propionate kinase (EC 2.7.2.1), encoded by WMW_RS11525. MetaNetX MNXR4375.

Subsystem: Propanoate metabolism